Cardiolipin Biosynthesis CL(18:2(9Z,12Z)/22:5(7Z,10Z,13Z,16Z,19Z)/16:1(9Z)/18:4(6Z,9Z,12Z,15Z)) (SMP0296793)

Organism: Mus musculus
Category: Metabolite Pathway / Metabolic

Description:
Cardiolipin (CL) is an important component of the inner mitochondrial membrane where it constitutes about 20% of the total lipid composition. It is essential for the optimal function of numerous enzymes that are involved in mitochondrial energy metabolism (Wikipedia). Cardiolipin biosynthesis occurs mainly in the mitochondria, but there also exists an alternative synthesis route for CDP-diacylglycerol that takes place in the endoplasmic reticulum. This second route may supplement this pathway. All membrane-localized enzymes are coloured dark green in the image. First, dihydroxyacetone phosphate (or glycerone phosphate) from glycolysis is used by the cytosolic enzyme glycerol-3-phosphate dehydrogenase [NAD(+)] to synthesize sn-glycerol 3-phosphate. Second, the mitochondrial outer membrane enzyme glycerol-3-phosphate acyltransferase esterifies an acyl-group to the sn-1 position of sn-glycerol 3-phosphate to form 1-acyl-sn-glycerol 3-phosphate (lysophosphatidic acid or LPA). Third, the enzyme 1-acyl-sn-glycerol-3-phosphate acyltransferase converts LPA into phosphatidic acid (PA or 1,2-diacyl-sn-glycerol 3-phosphate) by esterifying an acyl-group to the sn-2 position of the glycerol backbone. PA is then transferred to the inner mitochondrial membrane to continue cardiolipin synthesis. Fourth, magnesium-dependent phosphatidate cytidylyltransferase catalyzes the conversion of PA into CDP-diacylglycerol. Fifth, CDP-diacylglycerol--glycerol-3-phosphate 3-phosphatidyltransferase synthesizes phosphatidylglycerophosphate (PGP). Sixth, phosphatidylglycerophosphatase and protein-tyrosine phosphatase dephosphorylates PGP to form phosphatidylglycerol (PG). Last, cardiolipin synthase catalyzes the synthesis of cardiolipin by transferring a phosphatidyl group from a second CDP-diacylglycerol to PG. It requires a divalent metal cation cofactor.

Proteins:
Glycerol-3-phosphate dehydrogenase [NAD(+)], cytoplasmic (Gpd1, P13707); Glycerol-3-phosphate dehydrogenase [NAD(+)], cytoplasmic (Gpd1, Q5DTS5); 1-Acyl-sn-glycerol-3-phosphate acyltransferase epsilon (Agpat5, Q9D1E8); 1-acyl-sn-glycerol-3-phosphate acyltransferase epsilon (Agpat5, Q8CGN6); Phosphatidate cytidylyltransferase 2 (Cds2, Q99L43); Phosphatidate cytidylyltransferase 2 (Cds2, Q6NSU1); CDP-diacylglycerol--glycerol-3-phosphate 3-phosphatidyltransferase, mitochondrial (Pgs1, Q8BHF7); CDP-diacylglycerol--glycerol-3-phosphate 3-phosphatidyltransferase, mitochondrial (Pgs1, Q8R4R7); Phosphatidylglycerophosphatase and protein-tyrosine phosphatase 1 (Ptpmt1, Q66GT5); Phosphatidylglycerophosphatase and protein-tyrosine phosphatase 1 (Ptpmt1, Q9D622); Glycerol-3-phosphate acyltransferase; Cardiolipin synthase

Genes in the diagram:
Gpam, Crls1

Metabolites:
CDP-DG(18:2(9Z,12Z)/22:5(7Z,10Z,13Z,16Z,19Z)); Clupanodonoyl-CoA; Coenzyme A; Cytidine monophosphate; Cytidine triphosphate; Dihydroxyacetone phosphate; Glycerol 3-phosphate; Hydrogen Ion; Linoleoyl-CoA; LysoPA(18:2(9Z,12Z)/0:0); NAD; NADH; PA(18:2(9Z,12Z)/22:5(7Z,10Z,13Z,16Z,19Z)); PG(16:0/16:0); PGP(18:2(9Z,12Z)/22:5(7Z,10Z,13Z,16Z,19Z)); Phosphate; Pyrophosphate; Water

Reactions among these elements:
1. Dihydroxyacetone phosphate + NADH => Glycerol 3-phosphate + NAD; catalysed by Glycerol-3-phosphate dehydrogenase [NAD(+)], cytoplasmic (Gpd1)
2. Linoleoyl-CoA + Glycerol 3-phosphate => Coenzyme A + LysoPA(18:2(9Z,12Z)/0:0); catalysed by Glycerol-3-phosphate acyltransferase (Gpam), glycerol-3-phosphate acyltransferase
3. LysoPA(18:2(9Z,12Z)/0:0) + Clupanodonoyl-CoA => PA(18:2(9Z,12Z)/22:5(7Z,10Z,13Z,16Z,19Z)) + Coenzyme A; catalysed by 1-Acyl-sn-glycerol-3-phosphate acyltransferase epsilon (Agpat5)
4. Cytidine triphosphate + PA(18:2(9Z,12Z)/22:5(7Z,10Z,13Z,16Z,19Z)) => Pyrophosphate + CDP-DG(18:2(9Z,12Z)/22:5(7Z,10Z,13Z,16Z,19Z)); catalysed by Phosphatidate cytidylyltransferase 2 (Cds2)
5. CDP-DG(18:2(9Z,12Z)/22:5(7Z,10Z,13Z,16Z,19Z)) + Glycerol 3-phosphate => PGP(18:2(9Z,12Z)/22:5(7Z,10Z,13Z,16Z,19Z)) + Cytidine monophosphate; catalysed by CDP-diacylglycerol--glycerol-3-phosphate 3-phosphatidyltransferase, mitochondrial (Pgs1)

References:
PMID 3027100, PMID 3755721, PMID 3015943, PMID 1721057, PMID 16682971, PMID 16141072